One subsystem of blankName (saracardoso/Metabolic_Models), a genome-scale metabolic model of Homo sapiens: 30 reactions and 32 genes.

1. MAR08545, EC 1.13.11.-
   arachidonate + O2 → 12(R)-HPETE  (cytosol)
   Genes: ALOX12B

2. MAR08546
   (13E)-11alpha-hydroxy-9,15-dioxoprost-13-enoate + H+ + NADPH ⇌ NADP+ + prostaglandin E1  (cytosol)
   Genes: DHRS4 or CBR1 or CBR3

3. MAR08547
   H2O + leukotriene C4 ⇌ glycine + leukotriene F4  (cytosol)

4. MAR08552
   H2O + LTD4 ⇌ glycine + leukotriene E4  (cytosol)

5. MAR08549
   H2O + leukotriene F4 → glutamate + leukotriene E4  (cytosol) Closed in the default model.

6. MAR08550, EC 4.4.1.20
   GSH + leukotriene A4 → leukotriene C4  (endoplasmic reticulum)
   Genes: LTC4S

7. MAR08548, EC 2.3.2.2
   H2O + leukotriene C4 ⇌ glutamate + LTD4  (endoplasmic reticulum)
   Genes: GGT5 or GGT1 or GGTLC2 or GGT7 or GGT2P or GGTLC1 or GGT6

8. MAR08554, EC 1.14.14.1
   arachidonate + H+ + NADPH + O2 → 12-hydroxy-arachidonate + H2O + NADP+  (endoplasmic reticulum)
   Genes: CYP2F1

9. MAR08555, EC 1.14.14.1
   arachidonate + H+ + NADPH + O2 → 18-hydroxy-arachidonate + H2O + NADP+  (endoplasmic reticulum)
   Genes: CYP4F8

10. MAR08556, EC 1.14.14.1
   arachidonate + H+ + NADPH + O2 → 10-HETE + H2O + NADP+  (endoplasmic reticulum)
   Genes: CYP4F12

11. MAR08557, EC 1.14.99.1
   arachidonate + H+ + NADPH + 2 O2 → H2O + NADP+ + prostaglandin H2  (cytosol)
   Genes: PTGS2 or PTGS1 Closed in the default model.

12. MAR08558, EC 1.14.99.1
   arachidonate + H+ + NADPH + 2 O2 → H2O + NADP+ + prostaglandin H2  (endoplasmic reticulum)
   Genes: PTGS2 or PTGS1 Closed in the default model.

13. MAR08559, EC 5.3.99.2
   prostaglandin D2 → prostaglandin H2  (endoplasmic reticulum)
   Genes: PTGDS or HPGDS Closed in the default model.

14. MAR08560, EC 5.3.99.3
   prostaglandin E2 → prostaglandin H2  (endoplasmic reticulum)
   Genes: PTGES3 or PTGES2 or PTGES Closed in the default model.

15. MAR08561
   20-OH-LTB4 + O2 → 20-COOH-LTB4 + H+ + H2O  (endoplasmic reticulum) Closed in the default model.

16. Cytochrome P450 Leukotriene B4
   20-OH-LTB4 + NADPH + 1.5 O2 → 20-COOH-LTB4 + 2 H2O + NADP+  (endoplasmic reticulum)
   Evidence: PMID 11160764, 2172735, 3001504

17. RE2078M
   prostaglandin E2 → H2O + prostaglandin A2  (mitochondria)
   Evidence: PMID 10200320, 234423 Closed in the default model.

18. Long-Chain-Fatty-Acid- Coenzyme A Ligase, EC 6.2.1.3
   6,7-dihydro-5-oxo-12-epi-LTB4 + ATP + CoA ⇌ 5-oxo-12(R)-hydroxy-eicosa-(8E,10E,14Z)-trienoyl-CoA + AMP + PPi  (mitochondria)
   Genes: ACSL4 or ACSL3 or ACSL1 or ACSL6 or ACSL5
   Evidence: PMID 9784915

19. Long-Chain-Fatty-Acid- Coenzyme A Ligase, EC 6.2.1.3
   6,7-dihydro-5-oxo-12-epi-LTB4 + ATP + CoA ⇌ 5-oxo-12(R)-hydroxy-eicosa-(8E,10E,14Z)-trienoyl-CoA + AMP + PPi  (endoplasmic reticulum)
   Genes: ACSL4 or ACSL3 or SLC27A2 or ACSL1 or ACSL6 or ACSL5
   Evidence: PMID 9784915

20. Long-Chain-Fatty-Acid- Coenzyme A Ligase, EC 6.2.1.3
   6,7-dihydro-5-oxo-12-epi-LTB4 + ATP + CoA ⇌ 5-oxo-12(R)-hydroxy-eicosa-(8E,10E,14Z)-trienoyl-CoA + AMP + PPi  (peroxisome)
   Genes: ACSL4 or ACSL3 or SLC27A2 or ACSL1 or ACSL6 or ACSL5
   Evidence: PMID 9784915

21. RE3421R
   prostaglandin J2 → delta-12-prostaglandin J2  (endoplasmic reticulum)
   Evidence: PMID 11786541, 8521498 Closed in the default model.

22. Leukotriene-B4 20-Monooxygenase, EC 1.14.13.30
   10,11-dihydro-12-epi-LTB4 + H+ + NADPH + O2 → 20-OH-10,11-dihydro-LTB4 + H2O + NADP+  (cytosol)
   Evidence: PMID 8244977, 9862787 Closed in the default model.

23. Leukotriene-B4 20-Monooxygenase, EC 1.14.13.30
   H+ + NADPH + O2 + 10,11-dihydro-12-epi-LTB4 → 20-OH-10,11-dihydro-LTB4 + H2O + NADP+  (endoplasmic reticulum)
   Genes: CYP4F22 or CYP4F2 or CYP4F3
   Evidence: PMID 8244977, 9862787

24. Long-Chain-Fatty-Acid- Coenzyme A Ligase, EC 6.2.1.3
   10,11-dihydro-12-epi-LTB4 + ATP + CoA ⇌ 10,11-dihydro-LTB4-CoA + AMP + PPi  (mitochondria)
   Genes: ACSL4 or ACSL3 or ACSL1 or ACSL6 or ACSL5
   Evidence: PMID 9784915

25. Long-Chain-Fatty-Acid- Coenzyme A Ligase, EC 6.2.1.3
   ATP + CoA + 10,11-dihydro-12-epi-LTB4 ⇌ 10,11-dihydro-LTB4-CoA + AMP + PPi  (endoplasmic reticulum)
   Genes: ACSL4 or ACSL3 or SLC27A2 or ACSL1 or ACSL6 or ACSL5
   Evidence: PMID 9784915

26. Long-Chain-Fatty-Acid- Coenzyme A Ligase, EC 6.2.1.3
   10,11-dihydro-12-epi-LTB4 + ATP + CoA ⇌ 10,11-dihydro-LTB4-CoA + AMP + PPi  (peroxisome)
   Genes: ACSL4 or ACSL3 or SLC27A2 or ACSL1 or ACSL6 or ACSL5
   Evidence: PMID 9784915

27. RE3452C
   3 arachidonate + 5 H+ + 5 O2- → 3 12-peroxy-(5Z,8Z,10E,14Z)-eicosatetraenoate + 4 H2O  (cytosol)
   Evidence: PMID 2123555

28. RE3490C, EC 3.1.2.2
   15(S)-HPETE → 15(S)-HEPE + H2O  (cytosol)
   Evidence: PMID 11034610 Closed in the default model.

29. Formation of 15-Keto-Prostaglandin F2A, EC 1.1.1.141, 1.1.1.196
   NAD+ + prostaglandin F2alpha ⇌ H+ + NADH + 15-Keto-Prostaglandin F2A  (cytosol)
   Genes: HPGD
   Evidence: PMID 21962087

30. Formation of Thromboxane B2
   H2O + thromboxane A2 ⇌ thromboxane B2  (cytosol)
   Evidence: PMID 21962087

Subsystem: Eicosanoid metabolism